One subsystem of GCA_000026225.1 (dienerlab/2026_strain_course), a genome-scale metabolic model of an organism or community that the file does not name: 32 reactions and 36 genes.

reaction | equation | compartment | EC | gene rule | PMID
(S)-malate:NAD+ oxidoreductase | NAD + L-Malate <=> H+ + NADH + Oxaloacetate | cytosol | 1.1.1.37 | CU928158_2_3056 | -
acetyl-CoA:oxaloacetate C-acetyltransferase (thioester-hydrolysing) | H2O + Acetyl-CoA + Oxaloacetate => H+ + CoA + Citrate | cytosol | 2.3.3.3, 2.3.3.16, 2.3.3.1 | CU928158_2_2274 or CU928158_2_2527 | -
citrate hydroxymutase | Citrate <=> Isocitrate | cytosol | 4.2.1.3 | CU928158_2_133 or CU928158_2_1583 or CU928158_2_2526 or CU928158_2_3478 or CU928158_2_3480 or CU928158_2_3482 | -
Isocitrate:NADP+ oxidoreductase (decarboxylating) | NADP + Isocitrate => CO2 + NADPH + 2-Oxoglutarate | cytosol | 1.1.1.42 | CU928158_2_1695 | -
2-Oxoglutarate dehydrogenase complex | NAD + 2-Oxoglutarate + CoA => CO2 + NADH + Succinyl-CoA | cytosol | 1.2.4.2 | CU928158_2_131 or CU928158_2_2268 or CU928158_2_2269 or CU928158_2_3323 or CU928158_2_3588 or CU928158_2_3922 or CU928158_2_3923 | -
Succinate:CoA ligase (ADP-forming) | ATP + CoA + Succinate <=> Phosphate + ADP + Succinyl-CoA | cytosol | 6.2.1.5 | (CU928158_2_1540 or CU928158_2_2267 or CU928158_2_3924) and (CU928158_2_1541 or CU928158_2_2266 or CU928158_2_3925) | -
Isocitrate:NADP+ oxidoreductase (decarboxylating) | NADP + Isocitrate <=> H+ + NADPH + Oxalosuccinate | cytosol | 1.1.1.42 | CU928158_2_1695 | -
oxalosuccinate carboxy-lyase (2-oxoglutarate-forming) | H+ + Oxalosuccinate => CO2 + 2-Oxoglutarate | cytosol | 1.1.1.42 | CU928158_2_1695 | -
Isocitrate:NADP+ oxidoreductase | NADP + D-threo-Isocitric acid <=> H+ + NADPH + Oxalosuccinate | cytosol | 1.1.1.42 | CU928158_2_1695 | -
Isocitrate:NADP+ oxidoreductase | NADP + D-erythro-Isocitric acid <=> H+ + NADPH + Oxalosuccinate | cytosol | 1.1.1.42 | CU928158_2_1695 | -
isocitrate hydro-lyase (cis-aconitate-forming) | Isocitrate <=> H2O + cis-Aconitate | cytosol | 4.2.1.3 | CU928158_2_133 or CU928158_2_1583 or CU928158_2_2526 or CU928158_2_3478 or CU928158_2_3480 or CU928158_2_3482 | -
citrate hydro-lyase (cis-aconitate-forming) | Citrate <=> H2O + cis-Aconitate | cytosol | 4.2.1.3 | CU928158_2_133 or CU928158_2_1583 or CU928158_2_2526 or CU928158_2_3478 or CU928158_2_3480 or CU928158_2_3482 | -
isocitrate hydro-lyase (cis-aconitate-forming) | D-threo-Isocitric acid <=> H2O + cis-Aconitate | cytosol | 4.2.1.3 | CU928158_2_133 or CU928158_2_1583 or CU928158_2_2526 or CU928158_2_3478 or CU928158_2_3480 or CU928158_2_3482 | -
isocitrate hydro-lyase (cis-aconitate-forming) | D-erythro-Isocitric acid <=> H2O + cis-Aconitate | cytosol | 4.2.1.3 | CU928158_2_133 or CU928158_2_1583 or CU928158_2_2526 or CU928158_2_3478 or CU928158_2_3480 or CU928158_2_3482 | -
citrate hydroxymutase | Citrate <=> D-threo-Isocitric acid | cytosol | 4.2.1.3 | CU928158_2_133 or CU928158_2_1583 or CU928158_2_2526 or CU928158_2_3478 or CU928158_2_3480 or CU928158_2_3482 | -
Isocitrate:NADP+ oxidoreductase (decarboxylating) | NADP + D-threo-Isocitric acid => CO2 + NADPH + 2-Oxoglutarate | cytosol | 1.1.1.42 | CU928158_2_1695 | -
citrate hydroxymutase | Citrate <=> D-erythro-Isocitric acid | cytosol | 4.2.1.3 | CU928158_2_133 or CU928158_2_1583 or CU928158_2_2526 or CU928158_2_3478 or CU928158_2_3480 or CU928158_2_3482 | -
Isocitrate:NADP+ oxidoreductase (decarboxylating) | NADP + D-erythro-Isocitric acid => CO2 + NADPH + 2-Oxoglutarate | cytosol | 1.1.1.42 | CU928158_2_1695 | -
(S)-Malate:oxygen oxidoreductase | O2 + L-Malate => H2O2 + Oxaloacetate | cytosol | 1.1.5.4 | CU928158_2_885 | -
(S)-malate hydro-lyase (fumarate-forming) | L-Malate <=> H2O + Fumarate | cytosol | 4.2.1.2 | CU928158_2_1335 or CU928158_2_1336 or CU928158_2_2264 or CU928158_2_2718 or CU928158_2_3949 or CU928158_2_3963 | -
fumarate reductase | Fumarate + Menaquinol 8 => Succinate + Menaquinone 8 | cytosol | 1.3.5.1 | (CU928158_2_2271 or CU928158_2_3978 or CU928158_2_3979 or CU928158_2_455) and CU928158_2_3976 and CU928158_2_3977 | -
fumarate reductase complex (i.e. FRD, involved in anaerobic respiration, repressed in aerobic respiration) | Succinate + Ubiquinone-8 => Fumarate + Ubiquinol-8 | cytosol | 1.3.5.1 | (CU928158_2_2271 or CU928158_2_3978 or CU928158_2_3979 or CU928158_2_455) and CU928158_2_3976 and CU928158_2_3977 | -
fumarate reductase | Fumarate + 2-Demethylmenaquinol 8 => Succinate + 2-Demethylmenaquinone 8 | cytosol | 1.3.5.1 | (CU928158_2_2271 or CU928158_2_3978 or CU928158_2_3979 or CU928158_2_455) and CU928158_2_3976 and CU928158_2_3977 | -
Succinic dehydrogenase | Succinate + Ubiquinone-6 => Fumarate + Ubiquinol-6 | cytosol | 1.3.5.1 | (CU928158_2_2271 or CU928158_2_3978 or CU928158_2_3979 or CU928158_2_455) and CU928158_2_3976 and CU928158_2_3977 | -
fumarate reductase | Fumarate + Menaquinol6 => Succinate + Menaquinone6 | cytosol | 1.3.5.1 | (CU928158_2_2271 or CU928158_2_3978 or CU928158_2_3979 or CU928158_2_455) and CU928158_2_3976 and CU928158_2_3977 | -
succinate dehydrogenase (menaquinol 7:0 proton) | Fumarate [cytosol] + mql7 [extracellular space] <=> Succinate [cytosol] + Menaquinone 7 [extracellular space] | several | 1.3.5.1 | (CU928158_2_2271 or CU928158_2_3978 or CU928158_2_3979 or CU928158_2_455) and CU928158_2_3976 and CU928158_2_3977 | -
MDH4 | L-Malate + Menaquinone6 => Oxaloacetate + Menaquinol6 | cytosol | 1.1.5.4 | CU928158_2_885 | -
succinate dehydrogenase (methylmenaquinol 7: 0proton) | Fumarate [cytosol] + methymenaquinol 7 [extracellular space] => Succinate [cytosol] + methylmenaquinone 7 [extracellular space] | several | 1.3.5.1 | (CU928158_2_2271 or CU928158_2_3978 or CU928158_2_3979 or CU928158_2_455) and CU928158_2_3976 and CU928158_2_3977 | -
Malate dehydrogenase (menaquinone 8 as acceptor) | L-Malate + Menaquinone 8 => Oxaloacetate + Menaquinol 8 | cytosol | 1.1.5.4 | CU928158_2_885 | -
Itaconate:CoA ligase (ADP-forming) | H+ + ATP + CoA + Itaconate <=> Phosphate + ADP + Itaconyl-CoA | cytosol | 6.2.1.5 | (CU928158_2_1540 or CU928158_2_2267 or CU928158_2_3924) and (CU928158_2_1541 or CU928158_2_2266 or CU928158_2_3925) | -
3-(3,5-Diiodo-4-hydroxyphenyl)lactate:NAD+ oxidoreductase | NAD + 3-(3,5-Diiodo-4-hydroxyphenyl)lactate <=> H+ + NADH + 3,5-Diiodo-4-hydroxyphenylpyruvate | cytosol | 1.1.1.37 | CU928158_2_3056 | -
FAD-dependent malate dehydrogenase | L-Malate + Ubiquinone-8 => Oxaloacetate + Ubiquinol-8 | cytosol | 1.1.5.4 | CU928158_2_885 | -

Genes: CU928158_2_1695, CU928158_2_3056, CU928158_2_2274, CU928158_2_2527, CU928158_2_885, CU928158_2_1540, CU928158_2_2267, CU928158_2_3924, CU928158_2_1541, CU928158_2_2266, CU928158_2_3925, CU928158_2_1335, CU928158_2_1336, CU928158_2_2264, CU928158_2_2718, CU928158_2_3949, CU928158_2_3963, CU928158_2_133, CU928158_2_1583, CU928158_2_2526, CU928158_2_3478, CU928158_2_3480, CU928158_2_3482, CU928158_2_131, CU928158_2_2268, CU928158_2_2269, CU928158_2_3323, CU928158_2_3588, CU928158_2_3922, CU928158_2_3923, CU928158_2_2271, CU928158_2_3978, CU928158_2_3979, CU928158_2_455, CU928158_2_3976, CU928158_2_3977

Subsystem: TCA cycle I (prokaryotic)